Pathway: Protein export - Staphylococcus epidermidis PM221
KEGG pathway sepp03060
Organism: Staphylococcus epidermidis PM221 (Prokaryotes > Bacteria > Bacilli > Staphylococcus)
The steps and any description are KEGG's general ones. This genome's genes are matched to them by orthology.
Class: Genetic Information Processing > Folding, sorting and degradation

The protein export is the active transport of proteins from the cytoplasm to the exterior of the cell, or to the periplasmic compartment in Gram-negative bacteria. The sec dependent pathway is the general protein export system that transports newly synthesized proteins into or across the cell membrane. The translocation channel is formed from a conserved trimeric membrane protein complex, called the Sec61/SecY complex. The twin-arginine translocation (Tat) pathway is another protein transport system that transports folded proteins in bacteria, archaea, and chloroplasts. Many Tat systems comprise three functionally different membrane proteins, TatA, TatB, and TatC, but TatA and TatE seem to have overlapping functions, with TatA having by far the more important role.

## Genes
- SEB_00090: Arsenical pump-driving ATPase [K01551; EC 7.3.2.7, 7.3.-.-]
- SEB_00221: preprotein translocase subunit SecE [K03073]
- SEB_00452: Protein export cytoplasm protein SecA ATPase RNA helicase (TC 3.A.5.1.1) [K03070; EC 7.4.2.8]
- SEB_00479: preprotein translocase subunit SecG [K03075]
- SEB_00640: Signal peptidase I [K03100; EC 3.4.21.89]
- SEB_00641: Signal peptidase I [K03100; EC 3.4.21.89]
- SEB_00850: Lipoprotein signal peptidase [K03101; EC 3.4.23.36]
- SEB_00890: fused signal recognition particle receptor [K03110]
- SEB_00892: Signal recognition particle, subunit Ffh SRP54 (TC 3.A.5.1.1) [K03106; EC 3.6.5.4]
- SEB_01342: SecD/SecF fusion protein [K12257]
- SEB_01344: preprotein translocase subunit YajC [K03210]
- SEB_01700: YidC/Oxa1 family membrane protein insertase [K03217]
- SEB_01815: preprotein translocase subunit SecY [K03076]
- SEB_02015: YidC/Oxa1 family membrane protein insertase [K03217]
- SEB_02243: Protein export cytoplasm protein SecA2 ATPase RNA helicase (TC 3.A.5.1.1) [K03070; EC 7.4.2.8]
- SEB_02247: preprotein translocase subunit SecY [K03076]
- SEB_02386: Signal peptidase I [K03100; EC 3.4.21.89]
- SEB_p102526: Signal peptidase I [K03100; EC 3.4.21.89]
- SEB_p202429: Signal peptidase I [K03100; EC 3.4.21.89]
- SEB_p302424: Signal peptidase I [K03100; EC 3.4.21.89]
